A KEGG organism pathway
Organism: Synechococcus sp. KORDI-49 (Prokaryotes > Bacteria > Cyanobacteriota > Synechococcus)
Projected from a reference pathway through KEGG orthologs, so not all of it need apply to this organism.

Reactions:
* Acetyl phosphate <=> Acetate. ATP + Acetate <=> ADP + Acetyl phosphate (R00315, EC 2.7.2.1). Catalysed by acetate kinase: KR49_09720.
* Taurine => 5-L-Glutamyl-taurine. (5-L-Glutamyl)-peptide + Taurine <=> Peptide + 5-L-Glutamyl-taurine (R01687, EC 2.3.2.2). Catalysed by gamma-glutamyltranspeptidase / glutathione hydrolase: KR49_01105.
* L-Alanine <=> Pyruvate. L-Alanine + NAD+ + H2O <=> Pyruvate + Ammonia + NADH + H+ (R00396, EC 1.4.1.1). Catalysed by alanine dehydrogenase: KR49_06235.

This pathway is Taurine and hypotaurine metabolism - Synechococcus sp. KORDI-49.
KEGG pathway synr00430
Class: Metabolism > Metabolism of other amino acids
